One subsystem of ModelinRefCondition_acald (SystemsBioinformatics/cbmpy), a genome-scale metabolic model of an organism or community that the file does not name: 19 reactions.
The model file names no subsystems; reactions are grouped by the subsystem or pathway that their identifiers have in BiGG, VMH, KEGG or MetaCyc, so a group may be only a fragment of its pathway.

- alpha-D-Galactose 1-phosphate + UDPglucose ⇌ UDPgalactose + D-Glucose 1-phosphate in the cytosol. UDPglucose--hexose-1-phosphate uridylyltransferase (EC 2.7.7.12), no gene assigned.
- D-Glucose 1-phosphate ⇌ D-Glucose 6-phosphate in the cytosol. phosphoglucomutase (EC 5.4.2.2, 5.4.2.5, 5.4.2.8), no gene assigned.
- UDPglucose ⇌ UDPgalactose in the cytosol. UDPglucose 4-epimerase (EC 5.1.3.2), no gene assigned.
- H+ + NADH + L-Lactaldehyde ⇌ NAD+ + (S)-Propane-1,2-diol in the cytosol. lacaldehyde reductase (S-propane-1,2-diol forming) (EC 1.1.1.77), no gene assigned.
- ATP + D-Fructose → ADP + H+ + D-Fructose 6-phosphate in the cytosol. D-fructokinase // D-fructose(D-mannose)kinase // fructokinase // fructokinase (phosphorylating) (EC 2.7.1.1, 2.7.1.4), no gene assigned.
- D-Mannose 6-phosphate ⇌ D-Fructose 6-phosphate in the cytosol. mannose-6-phosphate isomerase (EC 5.3.1.8), no gene assigned.
- alpha-D-Ribose 1-phosphate ⇌ alpha-D-Ribose 5-phosphate in the cytosol. phosphopentomutase (EC 5.4.2, 5.4.2.2, 5.4.2.7), no gene assigned.
- H2O + 2-Phosphoglycolate → Phosphate + Glycolate in the cytosol. Phosphoglycolate phosphatase (EC 3.1.3.18), no gene assigned.
- D-Mannose 1-phosphate ⇌ D-Mannose 6-phosphate in the cytosol. phosphomannomutase (EC 5.4.2.8), no gene assigned.
- ATP + Deoxyribose → ADP + H+ + 2-Deoxy-D-ribose 5-phosphate in the cytosol. Deoxyribokinase (EC 2.7.1.15), no gene assigned.
- 2-Deoxy-D-ribose 5-phosphate → Acetaldehyde + Glyceraldehyde 3-phosphate in the cytosol. deoxyribose-phosphate aldolase (EC 4.1.2.4), no gene assigned.
- H+ + NADH + D-Glyceraldehyde ⇌ NAD+ + Glycerol in the cytosol. alcohol dehydrogenase (glycerol) (EC 1.1.1.21, 1.1.1.72), no gene assigned.
- NAD+ + Glycerol → H+ + NADH + Dihydroxyacetone in the cytosol. Glycerol dehydrogenase (EC 1.1.1.6), no gene assigned.
- ATP + Glycerol → ADP + H+ + Glycerol 3-phosphate in the cytosol. glycerol kinase (EC 2.7.1.30), no gene assigned.
- NAD+ + Glycerol 3-phosphate ⇌ H+ + NADH + Dihydroxyacetone phosphate in the cytosol. glycerol-3-phosphate dehydrogenase (NAD) (EC 1.1.1.94), no gene assigned.
- ATP + D-Tagatose 6-phosphate → ADP + H+ + D-Tagatose 1,6-biphosphate in the cytosol. Phosphofructokinase (2) (EC 2.7.1.11, 2.7.1.144, 2.7.1.56), no gene assigned.
- H2O + Cytidine → Cytosine + D-Ribose in the cytosol. Cytidine hydrolase (EC 3.2.2.3, 3.2.2.8), no gene assigned.
- ATP + D-Ribose → ADP + H+ + alpha-D-Ribose 5-phosphate in the cytosol. ribokinase (EC 2.7.1.15), no gene assigned.
- H+ + NADH + 2-Hydroxy-3-oxopropanoate ⇌ NAD+ + (R)-Glycerate in the cytosol. tartronate semialdehyde reductase (EC 1.1.1, 1.1.1.60), no gene assigned.

Subsystem: Alternate Carbon Metabolism